One subsystem of Gut microbiome atlas model msp_0627, a genome-scale metabolic model of Bifidobacterium breve (metagenomic species pangenome msp_0627): 67 reactions.
The model file names no subsystems; reactions are grouped by the subsystem or pathway that their identifiers have in BiGG, VMH, KEGG or MetaCyc, so a group may be only a fragment of its pathway.

reaction | equation | compartment | EC | gene rule | PMID
ATP phosphohydrolase (protein-secreting) | H2O + ATP -> ADP + Phosphate + H+ | cytosol | 3.6.1.3, 3.6.1.5, 3.6.1.8, 3.6.1.15, 3.6.3.1, 3.6.3.2, 3.6.3.3, 3.6.3.4, 3.6.3.5, 3.6.3.6, 3.6.3.7, 3.6.3.8, 3.6.3.9, 3.6.3.10, 3.6.3.11, 3.6.3.12, 3.6.3.14, 3.6.3.15, 3.6.3.16, 3.6.3.17, 3.6.3.18, 3.6.3.19, 3.6.3.20, 3.6.3.21, 3.6.3.22, 3.6.3.23, 3.6.3.24, 3.6.3.25, 3.6.3.26, 3.6.3.27, 3.6.3.28, 3.6.3.29, 3.6.3.30, 3.6.3.31, 3.6.3.32, 3.6.3.33, 3.6.3.34, 3.6.3.35, 3.6.3.36, 3.6.3.37, 3.6.3.38, 3.6.3.39, 3.6.3.40, 3.6.3.41, 3.6.3.42, 3.6.3.43, 3.6.3.44, 3.6.3.46, 3.6.3.47, 3.6.3.48, 3.6.3.49, 3.6.3.50, 3.6.3.51, 3.6.3.52, 3.6.3.53, 3.6.4.1, 3.6.4.2, 3.6.4.3, 3.6.4.4, 3.6.4.5, 3.6.4.6, 3.6.4.7, 3.6.4.8, 3.6.4.9, 3.6.4.10, 3.6.4.11, 3.6.1.- | - | -
ATP pyrophosphate-lyase (cyclizing) | ATP -> PPi + cAMP | cytosol | 4.6.1.1 | - | -
ATP:AMP phosphotransferase | ATP + AMP <-> 2 ADP | cytosol | 2.7.4.3 | - | -
AMP phosphoribohydrolase | H2O + AMP <-> ribose-5-phosphate + Adenine | cytosol | 3.2.2.4 | - | -
AMP:pyrophosphate phosphoribosyltransferase | PRPP + Adenine -> PPi + AMP | cytosol | 2.4.2.7, 2.4.2.8 | - | -
Adenosine ribohydrolase | H2O + Adenosine <-> D-Ribose + Adenine | cytosol | 3.2.2.1, 3.2.2.7, 3.2.2.8 | - | -
Guanosine ribohydrolase | H2O + Guanosine <-> D-Ribose + Guanine | cytosol | 3.2.2.1, 3.2.2.8 | - | -
Inosine ribohydrolase | H2O + Inosine <-> D-Ribose + HYXN | cytosol | 3.2.2.1, 3.2.2.2, 3.2.2.8 | - | -
Xanthosine ribohydrolase | H2O + Xanthosine <-> D-Ribose + XAN | cytosol | 3.2.2.1, 3.2.2.8 | - | -
XMP:pyrophosphate phosphoribosyltransferase | PRPP + XAN -> PPi + XMP | cytosol | 2.4.2.22, 2.4.2.8 | - | -
IMP:NAD+ oxidoreductase | H2O + NAD + IMP <-> NADH + H+ + XMP | cytosol | 1.1.1.205 | - | -
Xanthosine-5'-phosphate:ammonia ligase (AMP-forming) | ATP + NH3 + XMP <-> PPi + AMP + H+ + GMP | cytosol | 6.3.4.1, 6.3.5.2 | - | -
ATP:(d)GMP phosphotransferase | ATP + GMP <-> ADP + GDP | cytosol | 2.7.4.8 | - | -
Guanosine 5'-monophosphate phosphohydrolase | H2O + GMP -> Phosphate + H+ + Guanosine | cytosol | 3.1.3.5, 3.1.3.5 | - | -
guanosine:orthophosphate ribosyltransferase | Phosphate + H+ + Guanosine <-> Guanine + Ribose 1-phosphate | cytosol | 2.4.2.1, 2.4.2.15 | - | -
GMP:pyrophosphate phosphoribosyltransferase | PRPP + Guanine -> PPi + GMP | cytosol | 2.4.2.7, 2.4.2.8, 2.4.2.22 | - | -
Deoxyguanosine:orthophosphate ribosyltransferase | Phosphate + H+ + Deoxyguanosine <-> Guanine + deoxyribose-1-phosphate | cytosol | 2.4.2.1, 2.4.2.4 | - | -
Deoxyadenosine:orthophosphate ribosyltransferase | Phosphate + H+ + Deoxyadenosine <-> Adenine + deoxyribose-1-phosphate | cytosol | 2.4.2.1, 2.4.2.4 | - | -
Adenosine:orthophosphate ribosyltransferase | Phosphate + H+ + Adenosine <-> Adenine + Ribose 1-phosphate | cytosol | 2.4.2.1 | - | -
inosine:orthophosphate ribosyltransferase | Phosphate + H+ + Inosine <-> HYXN + Ribose 1-phosphate | cytosol | 2.4.2.1, 2.4.2.15 | - | -
IMP:pyrophosphate phosphoribosyltransferase | PRPP + HYXN -> PPi + IMP | cytosol | 2.4.2.8 | - | -
Inosine 5'-monophosphate phosphohydrolase | H2O + IMP -> Phosphate + H+ + Inosine | cytosol | 3.1.3.5, 3.1.3.5 | - | -
IMP 1,2-hydrolase (decyclizing) | H2O + IMP <-> FAICAR | cytosol | 3.5.4.10 | - | -
IMP:L-aspartate ligase (GDP-forming) | GTP + L-Aspartate + IMP <-> Phosphate + GDP + 2 H+ + Adenylosuccinate | cytosol | 6.3.4.4 | - | -
N6-(1,2-Dicarboxyethyl)AMP AMP-lyase | Adenylosuccinate <-> AMP + Fumarate | cytosol | 4.3.2.2 | - | -
1-(5'-Phosphoribosyl)-5-amino-4-(N-succinocarboxamide)-imidazole | SAICAR <-> Fumarate + AICAR | cytosol | 4.3.2.2 | - | -
10-Formyltetrahydrofolate:5'-phosphoribosyl-5-amino-4- | 10-Formyltetrahydrofolate + AICAR -> Tetrahydrofolate + FAICAR | cytosol | 2.1.2.3 | - | -
Deoxyinosine:orthophosphate ribosyltransferase | Phosphate + H+ + Deoxyinosine <-> HYXN + deoxyribose-1-phosphate | cytosol | 2.4.2.1, 2.4.2.4 | - | -
Xanthosine:orthophosphate ribosyltransferase | Phosphate + H+ + Xanthosine <-> XAN + Ribose 1-phosphate | cytosol | 2.4.2.1 | - | -
Xanthosine-5'-phosphate:L-glutamine amido-ligase (AMP-forming) | H2O + ATP + L-Glutamine + XMP -> PPi + AMP + L-Glutamate + H+ + GMP | cytosol | 6.3.5.2 | - | -
Xanthosine 5'-phosphate phosphohydrolase | H2O + XMP -> Phosphate + H+ + Xanthosine | cytosol | 3.1.3.5, 3.1.3.5 | - | -
Adenosine 5'-monophosphate phosphohydrolase | H2O + AMP -> Phosphate + H+ + Adenosine | cytosol | 3.1.3.5, 3.1.3.5 | - | -
ATP:adenosine 5'-phosphotransferase | ATP + Adenosine -> ADP + AMP | cytosol | 2.7.1.20, 2.7.1.74 | - | -
Guanosine 5'-triphosphate pyrophosphohydrolase | H2O + GTP -> PPi + GMP | cytosol | 3.6.1.8, 3.6.1.19 | - | -
ATP:GTP 3'-pyrophosphotransferase | ATP + GTP -> AMP + Guanosine 5'-triphosphate,3'-diphosphate | cytosol | 2.7.6.5 | - | -
Guanosine 3'-diphosphate 5'-triphosphate 5'-phosphohydrolase | H2O + Guanosine 5'-triphosphate,3'-diphosphate -> Phosphate + H+ + Guanosine 3',5'-bis(diphosphate) | cytosol | 3.6.1.11, 3.6.1.40 | - | -
GTP:pyruvate O2-phosphotransferase | GDP + Phosphoenolpyruvate -> Pyruvate + GTP | cytosol | 2.7.1.40 | - | -
GTP pyrophosphate-lyase (cyclizing) | GTP -> PPi + cGMP | cytosol | 4.6.1.1, 4.6.1.2 | - | -
Inosine 5'-triphosphate pyrophosphohydrolase | H2O + ITP -> PPi + IMP | cytosol | 3.6.1.8, 3.6.1.19 | - | -
ADPribose ribophosphohydrolase | H2O + ADPribose -> AMP + ribose-5-phosphate | cytosol | 3.6.1.13 | - | -
5-Phosphoribosylamine:pyrophosphate phosphoribosyltransferase | H2O + L-Glutamine + PRPP -> PPi + L-Glutamate + 5-Phosphoribosylamine | cytosol | 2.4.2.14 | - | -
5-Phospho-D-ribosylamine:glycine ligase (ADP-forming) | ATP + Glycine + 5-Phosphoribosylamine -> ADP + Phosphate + H+ + GAR | cytosol | 6.3.4.13 | - | -
10-Formyltetrahydrofolate:5'-phosphoribosylglycinamide | 10-Formyltetrahydrofolate + GAR -> H+ + Tetrahydrofolate + N-Formyl-GAR | cytosol | 2.1.2.2 | - | -
5'-Phosphoribosylformylglycinamide:L-glutamine amido-ligase | H2O + ATP + L-Glutamine + N-Formyl-GAR -> ADP + Phosphate + L-Glutamate + H+ + 5'-Phosphoribosylformylglycinamidine | cytosol | 6.3.5.3 | - | -
2-(Formamido)-N1-(5-phosphoribosyl)acetamidine cyclo-ligase | ATP + 5'-Phosphoribosylformylglycinamidine <-> ADP + Phosphate + H+ + AIR | cytosol | 6.3.3.1 | - | -
5-amino-1-(5-phospho-D-ribosyl)imidazole:carbon-dioxide ligase | ATP + H2CO3 + AIR -> ADP + Phosphate + 2 H+ + 5-phosphoribosyl-5-carboxyaminoimidazole | cytosol | 6.3.4.18 | - | -
XTP pyrophosphohydrolase | H2O + XTP -> PPi + XMP | cytosol | 3.6.1.19 | - | -
2'-Deoxyinosine-5'-triphosphate pyrophosphohydrolase | H2O + dITP -> PPi + dIMP | cytosol | 3.6.1.19 | - | -
2',3'-Cyclic AMP 3'-nucleotidohydrolase | H2O + 2',3'-Cyclic AMP -> 3'-AMP | cytosol | 3.1.4.16 | - | -
3'-Adenosine monophosphate phosphohydrolase | H2O + 3'-AMP -> Phosphate + H+ + Adenosine | cytosol | 3.1.3.6 | - | -
1-(5'-Phosphoribosyl)-5-amino-4-imidazolecarboxamide:pyrophosphate | PRPP + 5-Amino-4-imidazolecarboxyamide -> PPi + AICAR | cytosol | 2.4.2.7 | - | -
1-(5-Phosphoribosyl)-5-amino-4-carboxyimidazole:L-aspartate ligase | ATP + L-Aspartate + 5'-Phosphoribosyl-4-carboxy-5-aminoimidazole -> ADP + Phosphate + 2 H+ + SAICAR | cytosol | 6.3.2.6 | - | -
2',3'-Cyclic GMP 3'-nucleotidohydrolase | H2O + 2',3'-Cyclic GMP -> Gp | cytosol | 3.1.4.16 | - | -
Guanosine 3'-phosphate phosphohydrolase | H2O + Gp -> Phosphate + H+ + Guanosine | cytosol | 3.1.3.6 | - | -
Ribonucleotide reductase: GDP | GDP + trdrd -> H2O + dGDP + trdox | cytosol | 1.17.4.1 | - | -
dATP:pyruvate O2-phosphotransferase | Phosphoenolpyruvate + dGDP -> Pyruvate + dGTP | cytosol | 2.7.1.40 | - | -
2'-Deoxyguanosine 5'-triphosphate pyrophosphohydrolase | H2O + dGTP -> PPi + dGMP | cytosol | 3.6.1.19 | - | -
2'-Deoxyguanosine 5'-monophosphate phosphohydrolase | H2O + dGMP -> Phosphate + H+ + Deoxyguanosine | cytosol | 3.1.3.5, 3.1.3.5 | - | -
dGTP triphosphohydrolase | H+ + Deoxyguanosine + Triphosphate -> H2O + dGTP | cytosol | 3.1.5.1 | - | -
ATP:(d)GMP phosphotransferase | ATP + dGMP <-> ADP + dGDP | cytosol | 2.7.4.12, 2.7.4.8 | - | -
Ribonucleotide reductase: GTP | GTP + trdrd -> H2O + dGTP + trdox | cytosol | 1.17.4.2 | - | -
ADP:ATP adenylyltransferase | Phosphate + H+ + AppppA -> ATP + ADP | cytosol | 2.7.7.53 | - | -
ATP:sulfate adenylyltransferase | ATP + Sulfate + H+ -> PPi + APS | cytosol | 2.7.7.4 | - | -
APS:ATP adenylyltransferase | ATP + APS -> Sulfate + H+ + AppppA | cytosol | 2.7.7.53 | - | -
(-)-Ureidoglycolate urea-lyase | Ureidoglycolate -> Glyoxalate + Urea | cytosol | 4.3.2.3 | - | -
(S)-Ureidoglycolate:NAD+ oxidoreductase | NADH + H+ + Oxalurate -> NAD + Ureidoglycolate | cytosol | 1.1.1.154 | - | -
(S)-Ureidoglycolate:NADP+ oxidoreductase | NADP + Ureidoglycolate <-> NADPH + H+ + Oxalurate | cytosol | 1.1.1.154 | - | -

Subsystem: Purine metabolism